# One carbon pool by folate - Clostridium pasteurianum BC1
KEGG pathway cpas00670
Organism: Clostridium pasteurianum BC1 (Prokaryotes > Bacteria > Clostridia > Clostridium)
Projected from a reference pathway through KEGG orthologs, so not all of it need apply to this organism.
Class: Metabolism > Metabolism of cofactors and vitamins

C1-unit interconversion, prokaryotes (module M00140, complete in this genome)
Step 1: Tetrahydrofolate <=> 5,10-Methylenetetrahydrofolate. 5,10-Methylenetetrahydrofolate + Glycine + H2O <=> Tetrahydrofolate + L-Serine (R00945, EC 2.1.2.1). Catalysed by glycine hydroxymethyltransferase: Clopa_2339.
Step 2: 5,10-Methylenetetrahydrofolate <=> 5,10-Methenyltetrahydrofolate. 5,10-Methylenetetrahydrofolate + NADP+ <=> 5,10-Methenyltetrahydrofolate + NADPH (R01220, EC 1.5.1.5). Catalysed by methylenetetrahydrofolate dehydrogenase (NADP+) / methenyltetrahydrofolate cyclohydrolase: Clopa_2832.
Step 3: 5,10-Methenyltetrahydrofolate <=> 10-Formyltetrahydrofolate. 5,10-Methenyltetrahydrofolate + H2O <=> 10-Formyltetrahydrofolate + H+ (R01655, EC 3.5.4.9). Catalysed by methylenetetrahydrofolate dehydrogenase (NADP+) / methenyltetrahydrofolate cyclohydrolase: Clopa_2832; methenyltetrahydrofolate cyclohydrolase: Clopa_3023.
Step 4: 10-Formyltetrahydrofolate <=> Tetrahydrofolate. Tetrahydrofolate + Formate + ATP <=> ADP + Orthophosphate + 10-Formyltetrahydrofolate (R00943, EC 6.3.4.3). Catalysed by formate--tetrahydrofolate ligase: Clopa_4564.

Further reactions
  L-Methionine => S-Adenosyl-L-methionine. Orthophosphate + Diphosphate + S-Adenosyl-L-methionine <=> ATP + L-Methionine + H2O (R00177, EC 2.5.1.6). Catalysed by S-adenosylmethionine synthetase: Clopa_3723, Clopa_4147, Clopa_4365.
  5-Methyltetrahydrofolate <=> Tetrahydrofolate. 5-Methyltetrahydrofolate + L-Homocysteine <=> Tetrahydrofolate + L-Methionine (R00946, EC 2.1.1.13). Catalysed by 5-methyltetrahydrofolate--homocysteine methyltransferase: Clopa_2036.
  5,10-Methylenetetrahydrofolate <=> Dihydrofolate. dUMP + 5,10-Methylenetetrahydrofolate <=> Dihydrofolate + dTMP (R02101, EC 2.1.1.45). Catalysed by thymidylate synthase: Clopa_2356.
  Dihydrofolate <=> Tetrahydrofolate. Tetrahydrofolate + NAD+ <=> Dihydrofolate + NADH + H+ (R00936, EC 1.5.1.3). Catalysed by dihydrofolate reductase: Clopa_2357.
  Dihydrofolate <=> Tetrahydrofolate. Tetrahydrofolate + NADP+ <=> Dihydrofolate + NADPH + H+ (R00939, EC 1.5.1.3). Catalysed by dihydrofolate reductase: Clopa_2357.
  5,10-Methylenetetrahydrofolate <=> Tetrahydrofolate. 5,10-Methylenetetrahydrofolate + dUMP + NADPH + H+ <=> Tetrahydrofolate + dTMP + NADP+ (R06613, EC 2.1.1.148). Catalysed by thymidylate synthase (FAD): Clopa_4535.
  5,10-Methylenetetrahydrofolate => 5-Methyltetrahydrofolate. 5-Methyltetrahydrofolate + NAD+ <=> 5,10-Methylenetetrahydrofolate + NADH + H+ (R07168, EC 1.5.1.54). Catalysed by methylenetetrahydrofolate reductase (NADH): Clopa_4821.
  Folinic acid => 5,10-Methenyltetrahydrofolate. ATP + Folinic acid + H+ <=> ADP + Orthophosphate + 5,10-Methenyltetrahydrofolate (R02301, EC 6.3.3.2). Catalysed by 5-formyltetrahydrofolate cyclo-ligase: Clopa_1833.
  5,10-Methenyltetrahydrofolate => Tetrahydrofolate. 5'-Phosphoribosylglycinamide + 5,10-Methenyltetrahydrofolate + H2O <=> 5'-Phosphoribosyl-N-formylglycinamide + Tetrahydrofolate (R04326, EC 2.1.2.2). Catalysed by phosphoribosylglycinamide formyltransferase 1: Clopa_2055.
  10-Formyltetrahydrofolate <=> Tetrahydrofolate. 10-Formyltetrahydrofolate + 5'-Phosphoribosylglycinamide <=> Tetrahydrofolate + 5'-Phosphoribosyl-N-formylglycinamide (R04325, EC 2.1.2.2). Catalysed by phosphoribosylglycinamide formyltransferase 1: Clopa_2055.
  10-Formyltetrahydrofolate <=> Tetrahydrofolate. 10-Formyltetrahydrofolate + 1-(5'-Phosphoribosyl)-5-amino-4-imidazolecarboxamide <=> Tetrahydrofolate + 1-(5'-Phosphoribosyl)-5-formamido-4-imidazolecarboxamide (R04560, EC 2.1.2.3). Catalysed by phosphoribosylaminoimidazolecarboxamide formyltransferase / IMP cyclohydrolase: Clopa_0497, Clopa_2056.
  Folate => Tetrahydrofolate. Tetrahydrofolate + 2 NAD+ <=> Folate + 2 NADH + 2 H+ (R00937, EC 1.5.1.3). Catalysed by dihydrofolate reductase: Clopa_2357.
  Folate => Tetrahydrofolate. Tetrahydrofolate + 2 NADP+ <=> Folate + 2 NADPH + 2 H+ (R00940, EC 1.5.1.3). Catalysed by dihydrofolate reductase: Clopa_2357.
  Folate <=> Dihydrofolate. Dihydrofolate + NAD+ <=> Folate + NADH + H+ (R02235, EC 1.5.1.3). Catalysed by dihydrofolate reductase: Clopa_2357.
  Folate <=> Dihydrofolate. Dihydrofolate + NADP+ <=> Folate + NADPH + H+ (R02236, EC 1.5.1.3). Catalysed by dihydrofolate reductase: Clopa_2357.

Modules complete in this genome
  C1-unit interconversion, prokaryotes (M00140)
